Path2Models BMID000000140777: Butanoate metabolism
Organism: Mycobacterium bovis (strain ATCC BAA-935 / AF2122/97)
18 reactions and 69 genes.
The model assigns no subsystems; reactions are grouped by the KEGG pathway of their KEGG reaction, so a group may be only a fragment of its pathway. Arrows are two-way because the pipeline did not curate directions.

reaction | equation | compartment | EC | gene rule | PMID
(S)-3-Hydroxybutanoyl-CoA hydro-lyase | H2O + crotonoyl-CoA(4-) <-> (S)-3-hydroxybutanoyl-CoA(4-) | intracellular | 4.2.1.-, 4.2.1.116, 4.2.1.17, 4.2.1.55 | Mb0464c or Mb0649c or Mb0692 or Mb0694 or Mb0883 or Mb0929 or Mb0996c or Mb1099c or Mb1100c or Mb1173c or Mb1174c or Mb1507 or Mb1970c or Mb2511 or Mb2698 or Mb2855 or Mb3065c or Mb3408 or Mb3545 or Mb3580 or Mb3803 | -
(S)-3-Hydroxybutanoyl-CoA:NAD+ oxidoreductase | H(+) + NADH(2-) + acetoacetyl-CoA(4-) <-> (S)-3-hydroxybutanoyl-CoA(4-) + NAD(+) | intracellular | 1.1.1.157, 1.1.1.211, 1.1.1.35 | Mb0883 or Mb0477 or Mb1742 or Mb1743 | -
(S)-3-Hydroxybutanoyl-CoA 3-epimerase | (R)-3-hydroxybutanoyl-CoA(4-) <-> (S)-3-hydroxybutanoyl-CoA(4-) | intracellular | 5.1.2.3 | Mb0883 | -
(S)-3-Hydroxybutanoyl-CoA:NADP+ oxidoreductase | H(+) + acetoacetyl-CoA(4-) + NADPH <-> (S)-3-hydroxybutanoyl-CoA(4-) + NADP(+) | intracellular | 1.1.1.157, 1.1.1.35 | Mb0477 or Mb1742 or Mb1743 or Mb0883 | -
Succinate-semialdehyde:NADP+ oxidoreductase | 2 H(+) + succinate(2-) + NADPH <-> 4-oxobutanoate + H2O + NADP(+) | intracellular | 1.2.1.16, 1.2.1.79 | Mb0239c or Mb1760 | -
Succinate-semialdehyde:NAD+ oxidoreductase | 2 H(+) + NADH(2-) + succinate(2-) <-> 4-oxobutanoate + H2O + NAD(+) | intracellular | 1.2.1.16, 1.2.1.24 | Mb0239c or Mb1760 | -
butanal:NAD+ oxidoreductase (CoA-acylating) | H(+) + NADH(2-) + butanoyl-CoA <-> butanal + CoA + NAD(+) | intracellular | 1.2.1.10, 1.2.1.57 | Mb3565c | -
Butanoyl-CoA:(acceptor) 2,3-oxidoreductase | H(+) + NADH(2-) + crotonoyl-CoA(4-) <-> butanoyl-CoA + NAD(+) | intracellular | 1.3.1.44, 1.3.8.1, 1.3.99.2 | Mb0136c or Mb0159c or Mb0236 or Mb1000c or Mb2743c or Mb3164 | -
Butanoyl-CoA:oxygen 2-oxidoreductase | H(+) + crotonoyl-CoA(4-) + FADH2 <-> H(+) + butanoyl-CoA + FAD | intracellular | 1.3.3.6, 1.3.8.1, 1.3.8.7, 1.3.99.-, 1.3.99.2, 1.3.99.3 | Mb0136c or Mb0159c or Mb0236 or Mb1000c or Mb2743c or Mb3164 | -
4-aminobutanoate:2-oxoglutarate aminotransferase | 4-oxobutanoate + L-glutamate <-> 4-aminobutanoate + 2-oxoglutarate | intracellular | 2.6.1.19 | Mb2620 | -
L-glutamate 1-carboxy-lyase (4-aminobutanoate-forming) | H(+) + L-glutamate <-> CO(2) + 4-aminobutanoate | intracellular | 4.1.1.15, 4.1.1.19 | Mb3462c | -
4-aminobutyrate transaminase (pyruvate dependent) | 4-oxobutanoate + L-alanine zwitterion <-> 4-aminobutanoate + pyruvate | intracellular | 2.6.1.-, 2.6.1.96 | Mb2620 | -
pyruvate:pyruvate acetaldehydetransferase (decarboxylating) | H(+) + 2 pyruvate <-> CO(2) + 2-acetyllactate | intracellular | 2.2.1.6, 4.1.3.18 | Mb1851 or Mb3027c or Mb3028c or Mb3499c or Mb3539c | -
pyruvate:ferredoxin 2-oxidoreductase (CoA-acetylating) | H(+) + CO(2) + reduced ferredoxin + acetyl-CoA(4-) <-> CoA + oxidized ferredoxin + pyruvate | intracellular | 1.2.7.-, 1.2.7.1 | Mb0471 or Mb0819c or Mb0866 or Mb2265 or Mb2523c or Mb2524c or Mb2525c or Mb3331c | -
Acetyl-CoA:formate C-acetyltransferase | CoA + pyruvate <-> acetyl-CoA(4-) + formate | intracellular | 1.97.1.4, 2.3.1.54 | Mb0471 or Mb0819c or Mb0866 or Mb2265 or Mb2523c or Mb2524c or Mb2525c or Mb3331c | -
Acetyl-CoA:acetyl-CoA C-acetyltransferase | CoA + acetoacetyl-CoA(4-) <-> 2 acetyl-CoA(4-) | intracellular | 2.3.1.16, 2.3.1.9 | Mb0249 or Mb0882 or Mb0938c or Mb1103c or Mb1167 or Mb1358 or Mb1898 or Mb3553 or Mb3576 or Mb3586c | -
succinyl-CoA:acetoacetate CoA-transferase | acetoacetate + succinyl-CoA(5-) <-> acetoacetyl-CoA(4-) + succinate(2-) | intracellular | 2.8.3.5 | Mb2531c or Mb2532c | -
Succinate:ubiquinone oxidoreductase | succinate(2-) + Ubiquinone <-> Ubiquinol + fumarate(2-) | intracellular | 1.3.5.1 | Mb0253c or Mb0254c or Mb1578 or Mb1579 or Mb1580 or Mb3345 or Mb3346 or Mb3347 or Mb3348 | -